Organism: Homo sapiens
Category: Metabolic

Reactions:
1. NADH + Dihydroxyacetone phosphate + Hydrogen Ion => NAD + Glycerol 3-phosphate; enzyme: Glycerol-3-phosphate dehydrogenase [NAD(+)], cytoplasmic (GPD1)
2. Isodocosanoyl-CoA + Glycerol 3-phosphate => Coenzyme A + LPA(i-22:0/0:0); enzyme: Glycerol-3-phosphate acyltransferase 1, mitochondrial (GPAM)
3. LPA(i-22:0/0:0) + Pentadecanoyl-CoA => Coenzyme A + PA(i-22:0/15:0); enzyme: 1-acyl-sn-glycerol-3-phosphate acyltransferase alpha (AGPAT1)
4. Water + PA(i-22:0/15:0) => DG(i-22:0/15:0/0:0) + Phosphate; enzyme: Phosphatidate phosphatase LPIN1 (LPIN1)
5. DG(i-22:0/15:0/0:0) + Isotetradecanoyl-CoA => Coenzyme A + TG(i-22:0/15:0/i-14:0); enzyme: Diacylglycerol O-acyltransferase 1 (DGAT1)

Linked pathways:
Glycolysis via Dihydroxyacetone phosphate

Proteins:
Glycerol-3-phosphate acyltransferase 1, mitochondrial (GPAM, Q9HCL2); Glycerol-3-phosphate dehydrogenase [NAD(+)], cytoplasmic (GPD1, P21695); 1-acyl-sn-glycerol-3-phosphate acyltransferase alpha (AGPAT1, Q99943); Diacylglycerol O-acyltransferase 1 (DGAT1, O75907); Phosphatidate phosphatase LPIN1 (LPIN1, Q14693)

Metabolites:
Coenzyme A; DG(i-22:0/15:0/0:0); Dihydroxyacetone phosphate; Glycerol 3-phosphate; Hydrogen Ion; Isodocosanoyl-CoA; Isotetradecanoyl-CoA; LPA(i-22:0/0:0); NAD; NADH; PA(i-22:0/15:0); Pentadecanoyl-CoA; Phosphate; TG(i-22:0/15:0/i-14:0); Water

Summary:
A triglyceride (TG, triacylglycerol, TAG, or triacylglyceride) is an ester derived from glycerol and three fatty acids. Triglycerides are the main constituents of body fat in humans and other animals, as well as vegetable fat. They are also present in the blood to enable the bidirectional transference of adipose fat and blood glucose from the liver, and are a major component of human skin oils. (Wikipedia) De novo biosynthesis of triglycerides is also known as the phosphatidic acid pathway, and it is mainly associated with the liver and adipose tissue. All membrane-localized enzymes are coloured dark green in the image. First, dihydroxyacetone phosphate (or glycerone phosphate) from glycolysis is used by the cytosolic enzyme glycerol-3-phosphate dehydrogenase [NAD(+)] to synthesize sn-glycerol 3-phosphate. Second, the mitochondrial outer membrane enzyme glycerol-3-phosphate acyltransferase esterifies an acyl-group to the sn-1 position of sn-glycerol 3-phosphate to form 1-acyl-sn-glycerol 3-phosphate (lysophosphatidic acid or LPA). The next three steps are localized to the endoplasmic reticulum membrane. The enzyme 1-acyl-sn-glycerol-3-phosphate acyltransferase converts LPA into phosphatidic acid (1,2-diacyl-sn-glycerol 3-phosphate) by esterifying an acyl-group to the sn-2 position of the glycerol backbone. Next, magnesium-dependent phosphatidate phosphatase catalyzes the conversion of phosphatidic acid into diacylglycerol. Last, the enzyme diacylglycerol O-acyltransferase synthesizes triacylglycerol from diacylglycerol and a fatty acyl-CoA.

References:
PMID 18238778, PMID 21873652, PMID 16214399, PMID 8944226, PMID 24549054, PMID 7772607, PMID 14702039, PMID 17974005

Pathway: De Novo Triacylglycerol Biosynthesis TG(i-22:0/15:0/i-14:0) (SMP0041715, PW042619)